Alanine and aspartate metabolism in Streptococcus agalactiae GB00555
Subsystem of AGORA2 Streptococcus agalactiae GB00555, a genome-scale metabolic model of Streptococcus agalactiae GB00555, version 2.01. It holds 8 reactions and 8 genes.

1. Alanine Racemase, EC 5.1.1.1
   L-alanine ⇌ D-alanine  (cytosol)
   Genes: 1154919.3.1049.peg
   Rhea 20252; KEGG R00401; MetaNetX MNXR95693

2. D-alanine--D-alanine ligase (EC 6.3.2.4)
   2 D-alanine + ATP → ADP + D-Alanyl-D-alanine + H+ + phosphate  (cytosol)
   MetaNetX MNXR614

3. N-Acetyl-L-Aspartate Amidohydrolase, EC 3.5.1.15
   N-acetyl-L-aspartate(2-) + H2O → Acetate + L-aspartate  (cytosol)
   Genes: SAG0328_RS116095
   MetaNetX MNXR101806

4. argininosuccinate synthase, reversible, EC 6.3.4.5
   L-aspartate + ATP + L-citrulline ⇌ AMP + N(omega)-(L-Arginino)succinate + H+ + Diphosphate  (cytosol)
   Genes: 1154919.3.19_23.peg
   MetaNetX MNXR783

5. Argininosuccinate Lyase, EC 4.3.2.1
   N(omega)-(L-Arginino)succinate ⇌ L-arginine + Fumarate  (cytosol)
   Genes: 1154919.3.1677_25.peg or 1154919.3.20_26.peg
   Rhea 24023; KEGG R01086; MetaNetX MNXR95948

6. asparagine synthetase, EC 6.3.1.1
   L-aspartate + ATP + Ammonium → AMP + L-asparagine + H+ + Diphosphate  (cytosol)
   Genes: 1154919.3.672.peg
   MetaNetX MNXR81756

7. L-Asparagine Amidohydrolase / Cyanoamino Acid Metabolism / Nitrogen Metabolism Ec:3.5.1.1 Ec:3.5.1.38
   L-asparagine + H2O → L-aspartate + Ammonium  (cytosol)
   Genes: 1154919.3.1044_15.peg
   MetaNetX MNXR81754

8. Aspartate Transaminase, EC 2.6.1.1
   2-Oxoglutarate + L-aspartate ⇌ L-glutamate + Oxaloacetate  (cytosol)
   Genes: 1154919.3.746.peg
   Rhea 21827; KEGG R00355; MetaNetX MNXR96079

Genes: 1154919.3.1049.peg, 1154919.3.1677_25.peg, 1154919.3.20_26.peg, 1154919.3.19_23.peg, 1154919.3.672.peg, 1154919.3.746.peg, SAG0328_RS116095, 1154919.3.1044_15.peg